A KEGG organism pathway
Organism: Yersinia pestis Pestoides F (biovar Antiqua) (Prokaryotes > Bacteria > Enterobacteria > Yersinia)
Genes are placed on KEGG's reference pathway by orthology. The organism may not use every step.

[Reactions]
L-Aspartate => 4-Phospho-L-aspartate. ATP + L-Aspartate <=> ADP + 4-Phospho-L-aspartate (R00480, EC 2.7.2.4). Catalysed by aspartate kinase: YPDSF_0181; bifunctional aspartokinase / homoserine dehydrogenase 1: YPDSF_3174; bifunctional aspartokinase / homoserine dehydrogenase 2: YPDSF_3791.
Sulfate => Adenylyl sulfate. ATP + Sulfate <=> Diphosphate + Adenylyl sulfate (R00529, EC 2.7.7.4). Catalysed by sulfate adenylyltransferase subunit 1: YPDSF_2995; sulfate adenylyltransferase subunit 2: YPDSF_2994.
Pyruvate + L-Aspartate 4-semialdehyde => (2S,4S)-4-Hydroxy-2,3,4,5-tetrahydrodipicolinate. L-Aspartate 4-semialdehyde + Pyruvate <=> (2S,4S)-4-Hydroxy-2,3,4,5-tetrahydrodipicolinate + H2O (R10147, EC 4.3.3.7). Catalysed by 4-hydroxy-tetrahydrodipicolinate synthase: YPDSF_2167.
(2S,4S)-4-Hydroxy-2,3,4,5-tetrahydrodipicolinate => 2,3,4,5-Tetrahydrodipicolinate. 2,3,4,5-Tetrahydrodipicolinate + NAD+ + H2O <=> (2S,4S)-4-Hydroxy-2,3,4,5-tetrahydrodipicolinate + NADH + H+ (R04198, EC 1.17.1.8). Catalysed by 4-hydroxy-tetrahydrodipicolinate reductase: YPDSF_3153.
(2S,4S)-4-Hydroxy-2,3,4,5-tetrahydrodipicolinate => 2,3,4,5-Tetrahydrodipicolinate. 2,3,4,5-Tetrahydrodipicolinate + NADP+ + H2O <=> (2S,4S)-4-Hydroxy-2,3,4,5-tetrahydrodipicolinate + NADPH + H+ (R04199, EC 1.17.1.8). Catalysed by 4-hydroxy-tetrahydrodipicolinate reductase: YPDSF_3153.

[Other genes on the map]
YPDSF_3313: aspartate semialdehyde dehydrogenase [K00133; EC 1.2.1.11]

The pathway described above: Monobactam biosynthesis - Yersinia pestis Pestoides F (biovar Antiqua)
KEGG pathway ypp00261
Class: Metabolism > Biosynthesis of other secondary metabolites
